Sterol Biosynthesis in an organism or community that the file does not name
Subsystem of SRR9220513.asm1 (Gibbons-Lab/2021_microbiome_course_data), a genome-scale metabolic model of an organism or community that the file does not name. It holds 7 reactions and 4 genes.
The model file names no subsystems; reactions are grouped by the subsystem or pathway that their identifiers have in BiGG, VMH, KEGG or MetaCyc, so a group may be only a fragment of its pathway.

reaction | equation | compartment | EC | gene rule | PMID
HMGCOAR: Hydroxymethylglutaryl CoA reductase | CoA + R Mevalonate + 2 NADP+ ⇌ 2 H+ + Hydroxymethylglutaryl CoA + 2 NADPH | cytosol | 1.1.1.34 | k141_31_120 | -
MEVK1: Mevalonate kinase  atp | ATP + R Mevalonate → R 5 Phosphomevalonate + ADP + H+ | cytosol | 2.7.1.36 | k141_91_20 or k141_91_22 | -
PMEVK: Phosphomevalonate kinase | R 5 Phosphomevalonate + ATP → R 5 Diphosphomevalonate + ADP | cytosol | 2.7.4.2 | k141_91_20 | -
DPMVD: Diphosphomevalonate decarboxylase | R 5 Diphosphomevalonate + ATP → ADP + CO2 + Isopentenyl diphosphate + Phosphate | cytosol | 4.1.1.33 | k141_91_21 | -
MEVK2: Mevalonate kinase  ctp | CTP + R Mevalonate → R 5 Phosphomevalonate + CDP + H+ | cytosol | 2.7.1.36 | k141_91_22 | -
MEVK3: Mevalonate kinase  gtp | GTP + R Mevalonate → R 5 Phosphomevalonate + GDP + H+ | cytosol | 2.7.1.36 | k141_91_22 | -
MEVK4: Mevalonate kinase  utp | R Mevalonate + UTP → R 5 Phosphomevalonate + H+ + UDP | cytosol | 2.7.1.36 | k141_91_22 | -

Genes: k141_91_21, k141_31_120, k141_91_20, k141_91_22